A KEGG organism pathway
Organism: Shewanella sp. JNE2 (Prokaryotes > Bacteria > other Gammaproteobacteria > Shewanella)
The steps and any description are KEGG's general ones. This genome's genes are matched to them by orthology.

[Reaction sequence 1]
1) Pimeloyl-[acyl-carrier protein] => 8-Amino-7-oxononanoate. Pimeloyl-[acyl-carrier protein] + L-Alanine <=> 8-Amino-7-oxononanoate + Acyl-carrier protein + CO2 (R10124, EC 2.3.1.47). Catalysed by 8-amino-7-oxononanoate synthase: MZ182_11760.
2) New starting compound: Pimeloyl-CoA => 8-Amino-7-oxononanoate. Pimeloyl-CoA + L-Alanine <=> 8-Amino-7-oxononanoate + CoA + CO2 (R03210, EC 2.3.1.47). Catalysed by 8-amino-7-oxononanoate synthase: MZ182_11760.
3) 8-Amino-7-oxononanoate => 7,8-Diaminononanoate. S-Adenosyl-L-methionine + 8-Amino-7-oxononanoate <=> S-Adenosyl-4-methylthio-2-oxobutanoate + 7,8-Diaminononanoate (R03231, EC 2.6.1.62). Catalysed by adenosylmethionine---8-amino-7-oxononanoate aminotransferase: bioA (MZ182_11770).
4) 7,8-Diaminononanoate => Dethiobiotin. ATP + 7,8-Diaminononanoate + CO2 <=> ADP + Orthophosphate + Dethiobiotin (R03182, EC 6.3.3.3). Catalysed by dethiobiotin synthetase: bioD (MZ182_11750).
5) Dethiobiotin => Biotin. Dethiobiotin + Sulfur donor + 2 S-Adenosyl-L-methionine + 2 e- + 2 H+ <=> Biotin + 2 L-Methionine + 2 5'-Deoxyadenosine (R01078, EC 2.8.1.6). Catalysed by biotin synthase: bioB (MZ182_11765).

[Reaction sequence 2 (genes listed for only part of it)]
1) Malonyl-[acyl-carrier protein] => Malonyl-[acp] methyl ester. S-Adenosyl-L-methionine + Malonyl-[acyl-carrier protein] <=> S-Adenosyl-L-homocysteine + Malonyl-[acp] methyl ester (R09543, EC 2.1.1.197). Catalysed by malonyl-CoA O-methyltransferase: bioC (MZ182_11755).
2) Malonyl-[acp] methyl ester => 3-Ketoglutaryl-[acp] methyl ester. Malonyl-[acp] methyl ester + Malonyl-[acyl-carrier protein] <=> 3-Ketoglutaryl-[acp] methyl ester + CO2 + Acyl-carrier protein (R10115, EC 2.3.1.179, 2.3.1.41). Catalysed by 3-oxoacyl-[acyl-carrier-protein] synthase I: MZ182_01460, fabB (MZ182_12285); 3-oxoacyl-[acyl-carrier-protein] synthase II: MZ182_01445, fabF (MZ182_07785), fabF (MZ182_15775).
3) 3-Ketoglutaryl-[acp] methyl ester => 3-Hydroxyglutaryl-[acp] methyl ester. 3-Ketoglutaryl-[acp] methyl ester + NADPH + H+ <=> 3-Hydroxyglutaryl-[acp] methyl ester + NADP+ (R10116, EC 1.1.1.100). Catalysed by 3-oxoacyl-[acyl-carrier protein] reductase: MZ182_01450, MZ182_06710, fabG (MZ182_07775).
4) 3-Hydroxyglutaryl-[acp] methyl ester => Enoylglutaryl-[acp] methyl ester. 3-Hydroxyglutaryl-[acp] methyl ester <=> Enoylglutaryl-[acp] methyl ester + H2O (R10117, EC 4.2.1.59). Catalysed by 3-hydroxyacyl-[acyl-carrier-protein] dehydratase: fabZ (MZ182_06500).
5) Enoylglutaryl-[acp] methyl ester => Glutaryl-[acp] methyl ester. Reaction R10118. No gene is listed for this step.
6) Glutaryl-[acp] methyl ester => 3-Ketopimeloyl-[acp] methyl ester. Glutaryl-[acp] methyl ester + Malonyl-[acyl-carrier protein] <=> 3-Ketopimeloyl-[acp] methyl ester + CO2 + Acyl-carrier protein (R10119, EC 2.3.1.179, 2.3.1.41). Catalysed by 3-oxoacyl-[acyl-carrier-protein] synthase I: MZ182_01460, fabB; 3-oxoacyl-[acyl-carrier-protein] synthase II: MZ182_01445, fabF.
7) 3-Ketopimeloyl-[acp] methyl ester => 3-Hydroxypimeloyl-[acp] methyl ester. 3-Ketopimeloyl-[acp] methyl ester + NADPH + H+ <=> 3-Hydroxypimeloyl-[acp] methyl ester + NADP+ (R10120, EC 1.1.1.100). Catalysed by 3-oxoacyl-[acyl-carrier protein] reductase: MZ182_01450, MZ182_06710, fabG.
8) 3-Hydroxypimeloyl-[acp] methyl ester => Enoylpimeloyl-[acp] methyl ester. 3-Hydroxypimeloyl-[acp] methyl ester <=> Enoylpimeloyl-[acp] methyl ester + H2O (R10121, EC 4.2.1.59). Catalysed by 3-hydroxyacyl-[acyl-carrier-protein] dehydratase: fabZ.
9) Enoylpimeloyl-[acp] methyl ester => Pimeloyl-[acyl-carrier protein] methyl ester. Reaction R10122. No gene is listed for this step.
10) Pimeloyl-[acyl-carrier protein] methyl ester => Pimeloyl-[acyl-carrier protein]. Pimeloyl-[acyl-carrier protein] methyl ester + H2O <=> Pimeloyl-[acyl-carrier protein] + Methanol (R09725, EC 3.1.1.85). Catalysed by pimeloyl-[acyl-carrier protein] methyl ester esterase: bioH (MZ182_00570).

[Further reactions]
- 8-Amino-7-(carboxyamino)nonanoate => Dethiobiotin. 8-Amino-7-(carboxyamino)nonanoate + ATP <=> Dethiobiotin + ADP + Orthophosphate (R12934, EC 6.3.3.3). Catalysed by dethiobiotin synthetase: bioD.
- Biotin => Biotinyl-5'-AMP. ATP + Biotin <=> Diphosphate + Biotinyl-5'-AMP (R01074, EC 6.3.4.15). Catalysed by BirA family transcriptional regulator, biotin operon repressor / biotin---[acetyl-CoA-carboxylase] ligase: birA (MZ182_00720).
- Biotinyl-5'-AMP => Holo-[carboxylase]. Biotinyl-5'-AMP + Apo-[carboxylase] <=> AMP + Holo-[carboxylase] (R05145, EC 6.3.4.15). Catalysed by BirA family transcriptional regulator, biotin operon repressor / biotin---[acetyl-CoA-carboxylase] ligase: birA.

This pathway is Biotin metabolism - Shewanella sp. JNE2.
KEGG pathway shej00780
Class: Metabolism > Metabolism of cofactors and vitamins

[Modules complete in this genome]
- Biotin biosynthesis, pimeloyl-ACP/CoA => biotin (M00123)
